Glycine, serine and threonine metabolism in Yarrowia lipolytica
Subsystem of v4.1.2 (Halion1/dFBA-Y.lipo), a genome-scale metabolic model of Yarrowia lipolytica. It holds 42 reactions and 33 genes.

1. 4-hydroxy-L-threonine synthase (y000069), EC 4.2.3.1
   H2O + 4-(phosphonooxy)-L-threonine => phosphate + 4-hydroxy-L-threonine  (cytoplasm)
   Genes: YALI0F23221g
   Evidence: PMID 8082795
   KEGG R05086
   Note: Reaction included due to bidirectional BLAST with S. cerevisiae gene, added by getModelFromHomology

2. aspartate kinase (y000215), EC 2.7.2.4
   ATP + L-aspartate => 4-phospho-L-aspartate + ADP  (cytoplasm)
   Genes: YALI0D11704g
   Evidence: PMID 9315655
   KEGG R00480
   Note: Reaction included due to orthology and bidirectional BLAST with S. cerevisiae gene, added by getModelFromHomology

3. aspartate-semialdehyde dehydrogenase (y000219), EC 1.2.1.11
   4-phospho-L-aspartate + H+ + NADPH => L-aspartate 4-semialdehyde + NADP(+) + phosphate  (cytoplasm)
   Genes: YALI0D13596g
   Evidence: PMID 2570346
   KEGG R02291
   Note: Reaction included due to orthology and bidirectional BLAST with S. cerevisiae gene, added by getModelFromHomology

4. homoserine dehydrogenase (NADH) (y000546), EC 1.1.1.3
   H+ + L-aspartate 4-semialdehyde + NADH => L-homoserine + NAD  (cytoplasm)
   Genes: YALI0D01089g
   Evidence: PMID 8500624, 11341914
   KEGG R01775
   Note: Reaction included due to orthology and bidirectional BLAST with S. cerevisiae gene, added by getModelFromHomology

5. homoserine kinase (y000548), EC 2.7.1.39
   ATP + L-homoserine => ADP + H+ + O-phospho-L-homoserine  (cytoplasm)
   Genes: YALI0F13453g
   Evidence: PMID 8973190
   KEGG R01771
   Note: Reaction included due to orthology and bidirectional BLAST with S. cerevisiae gene, added by getModelFromHomology

6. threonine synthase (y001041), EC 4.2.3.1
   H2O + O-phospho-L-homoserine => L-threonine + phosphate  (cytoplasm)
   Genes: YALI0F23221g
   Evidence: PMID 8082795
   KEGG R01466
   Note: Reaction included due to bidirectional BLAST with S. cerevisiae gene, added by getModelFromHomology

7. L-threonine deaminase (y000692), EC 4.3.1.17, 4.3.1.19
   L-threonine => 2-oxobutanoate + ammonium  (cytoplasm)
   Genes: YALI0E10307g
   Evidence: PMID 1628804
   Note: Reaction included due to bidirectional BLAST with S. cerevisiae gene, added by getModelFromHomology

8. threonine aldolase (y001040), EC 4.1.2.48
   L-threonine => acetaldehyde + L-glycine  (cytoplasm)
   Genes: YALI0A21417g
   Evidence: PMID 9151955
   KEGG R00751
   Note: Reaction included due to orthology and bidirectional BLAST with S. cerevisiae gene, added by getModelFromHomology

9. glycine hydroxymethyltransferase (y000502), EC 2.1.2.1
   L-serine + THF <=> 5,10-methylenetetrahydrofolate + H2O + L-glycine  (cytoplasm)
   Genes: YALI0D22484g or YALI0E16346g
   Evidence: PMID 8852837
   KEGG R00945

10. L-Serine:glyoxylate aminotransferase (y300066), EC 2.6.1.45
   glyoxylate + L-serine <=> L-glycine + hydroxypyruvate  (cytoplasm)
   Genes: YALI0E16643g
   Note: Reaction included from KEGG

11. L-Serine:pyruvate aminotransferase (y300065), EC 2.6.1.51
   L-serine + pyruvate <=> L-alanine + hydroxypyruvate  (cytoplasm)
   Genes: YALI0E16643g
   Note: Reaction included from KEGG

12. alanine glyoxylate aminotransferase (y000156), EC 2.6.1.44
   glyoxylate + L-alanine => L-glycine + pyruvate  (cytoplasm)
   Genes: YALI0E16643g
   KEGG R00369
   Note: Reaction included due to bidirectional BLAST with S. cerevisiae gene, added by getModelFromHomology

13. homoserine dehydrogenase (NADP) (y000547), EC 1.1.1.3
   H+ + L-aspartate 4-semialdehyde + NADPH => L-homoserine + NADP(+)  (cytoplasm)
   Genes: YALI0D01089g
   Evidence: PMID 8500624
   KEGG R01775
   Note: Reaction included due to orthology and bidirectional BLAST with S. cerevisiae gene, added by getModelFromHomology

14. L-allo-threonine dehydrogenase (y000676), EC 1.1.1.381
   L-allothreonine + NADP(+) <=> H+ + L-2-amino-3-oxobutanoate + NADPH  (cytoplasm)
   Genes: YALI0C07414g
   Evidence: PMID 12535615
   Note: Reaction included due to orthology and bidirectional BLAST with S. cerevisiae gene, added by getModelFromHomology

15. L-serine dehydrogenase (y000690), EC 1.1.1.381
   L-serine + NADP(+) => H+ + L-alpha-formylglycine + NADPH  (cytoplasm)
   Genes: YALI0C07414g
   Evidence: PMID 12535615
   KEGG R06126
   Note: Reaction included due to orthology and bidirectional BLAST with S. cerevisiae gene, added by getModelFromHomology

16. diphosphoglyceromutase (y000356), EC 5.4.2.11
   1,3-bisphospho-D-glycerate <=> 2,3-bisphospho-D-glyceric acid + H+  (cytoplasm)
   Genes: YALI0B02728g
   Evidence: PMID 6313356
   KEGG R01662
   Note: Reaction included due to orthology and bidirectional BLAST with S. cerevisiae gene, added by getModelFromHomology

17. glycine hydroxymethyltransferase (y000503), EC 2.1.2.1
   L-serine + THF <=> 5,10-methylenetetrahydrofolate + H2O + L-glycine  (mitochondrion)
   Genes: YALI0D22484g or YALI0E16346g
   Evidence: PMID 22672422, 8852837
   KEGG R00945

18. 5-aminolevulinate synthase (y000081), EC 2.3.1.37
   H+ + L-glycine + succinyl-CoA => 5-aminolevulinate + CO2 + CoA  (mitochondrion)
   Genes: YALI0C06083g
   KEGG R00830
   Note: Reaction included due to orthology and bidirectional BLAST with S. cerevisiae gene, added by getModelFromHomology

19. glycine cleavage system (y000501), EC 1.4.4.2, 1.8.1.4, 2.1.2.10
   L-glycine + NAD + THF => 5,10-methylenetetrahydrofolate + ammonium + CO2 + NADH  (mitochondrion)
   Genes: YALI0E00242g and YALI0F02849g and YALI0D20768g and YALI0A09856g
   Note: Reaction included due to orthology and bidirectional BLAST with S. cerevisiae gene, added by getModelFromHomology, manual curated grRules

20. glycine-cleavage complex (lipoamide) (y000504), EC 1.4.4.2, 1.8.1.4, 2.1.2.10
   H+ + L-glycine + lipoamide => CO2 + S(8)-aminomethyldihydrolipoamide  (mitochondrion)
   Genes: YALI0E00242g and YALI0F02849g and YALI0D20768g and YALI0A09856g
   Note: Reaction included due to orthology and bidirectional BLAST with S. cerevisiae gene, added by getModelFromHomology, manual curated grRules

21. glycine-cleavage system (lipoamide) (y000509), EC 1.4.4.2, 1.8.1.4, 2.1.2.10
   S(8)-aminomethyldihydrolipoamide + THF => 5,10-methylenetetrahydrofolate + ammonium + dihydrolipoamide  (mitochondrion)
   Genes: YALI0E00242g and YALI0F02849g and YALI0D20768g and YALI0A09856g
   Note: Reaction included due to orthology and bidirectional BLAST with S. cerevisiae gene, added by getModelFromHomology, manual curated grRules

22. glycine-cleavage complex (lipoamide) (y000505), EC 1.2.4.2, 1.4.4.2, 1.8.1.4, 2.1.2.10, 2.3.1.61
   dihydrolipoamide + NAD => H+ + lipoamide + NADH  (mitochondrion)
   Genes: YALI0E00242g and YALI0F02849g and YALI0D20768g and YALI0A09856g
   KEGG R01698
   Note: Reaction included due to orthology and bidirectional BLAST with S. cerevisiae gene, added by getModelFromHomology, manual curated grRules

23. oxoglutarate dehydrogenase (lipoamide) (y000832), EC 1.2.4.2, 1.8.1.4, 2.3.1.61
   2-oxoglutarate + H+ + lipoamide => CO2 + S(8)-succinyldihydrolipoamide  (mitochondrion)
   Genes: YALI0E16929g and YALI0D20768g and YALI0E33517g
   Evidence: PMID 10224250
   Note: Reaction included due to bidirectional BLAST with S. cerevisiae gene, added by getModelFromHomology

24. oxoglutarate dehydrogenase (dihydrolipoamide S-succinyltransferase) (y000831), EC 1.2.4.2, 1.8.1.4, 2.3.1.61
   CoA + S(8)-succinyldihydrolipoamide => dihydrolipoamide + succinyl-CoA  (mitochondrion)
   Genes: YALI0E16929g and YALI0D20768g and YALI0E33517g
   Evidence: PMID 2178788
   Note: Reaction included due to bidirectional BLAST with S. cerevisiae gene, added by getModelFromHomology

25. glycine-cleavage complex (lipoylprotein) (y000506), EC 1.4.4.2, 1.8.1.4, 2.1.2.10
   H+ + L-glycine + lipoylprotein => CO2 + S(8)-aminomethyldihydrolipoylprotein  (mitochondrion)
   Genes: YALI0E00242g and YALI0F02849g and YALI0D20768g and YALI0A09856g
   KEGG R03425
   Note: Reaction included due to orthology and bidirectional BLAST with S. cerevisiae gene, added by getModelFromHomology, manual curated grRules

26. glycine-cleavage complex (lipoylprotein) (y000507), EC 1.4.4.2, 1.8.1.4, 2.1.2.10
   S(8)-aminomethyldihydrolipoylprotein + THF => 5,10-methylenetetrahydrofolate + ammonium + dihydrolipoylprotein  (mitochondrion)
   Genes: YALI0E00242g and YALI0F02849g and YALI0D20768g and YALI0A09856g
   Note: Reaction included due to orthology and bidirectional BLAST with S. cerevisiae gene, added by getModelFromHomology, manual curated grRules

27. glycine-cleavage complex (lipoylprotein) (y000508), EC 1.4.4.2, 1.8.1.4, 2.1.2.10
   dihydrolipoylprotein + NAD => H+ + lipoylprotein + NADH  (mitochondrion)
   Genes: YALI0E00242g and YALI0F02849g and YALI0D20768g and YALI0A09856g
   KEGG R03815
   Note: Reaction included due to orthology and bidirectional BLAST with S. cerevisiae gene, added by getModelFromHomology, manual curated grRules

28. L-allo-threonine aldolase (y000675), EC 4.1.2.48
   L-allothreonine => acetaldehyde + L-glycine  (cytoplasm)
   Genes: YALI0A21417g
   Evidence: PMID 9151955
   KEGG R06171
   Note: Reaction included due to orthology and bidirectional BLAST with S. cerevisiae gene, added by getModelFromHomology

29. L-threonine deaminase (y000693), EC 4.3.1.19
   L-threonine => 2-oxobutanoate + ammonium  (mitochondrion)
   Genes: YALI0D02497g
   Evidence: PMID 3289762
   Note: Reaction included due to orthology and bidirectional BLAST with S. cerevisiae gene, added by getModelFromHomology

30. phosphoglycerate dehydrogenase (y000891), EC 1.1.1.399, 1.1.1.95
   3-phosphoglycerate + NAD => 3-phospho-hydroxypyruvate + H+ + NADH  (cytoplasm)
   Genes: YALI0F09966g
   Evidence: PMID 12525494
   KEGG R01513
   Note: Reaction included due to orthology and bidirectional BLAST with S. cerevisiae gene, added by getModelFromHomology

31. phosphoserine transaminase (y000918), EC 2.6.1.52
   3-phospho-hydroxypyruvate + L-glutamate => 2-oxoglutarate + 3-phospho-serine  (cytoplasm)
   Genes: YALI0F06468g
   Evidence: PMID 8017107
   KEGG R04173
   Note: Reaction included due to orthology and bidirectional BLAST with S. cerevisiae gene, added by getModelFromHomology

32. phosphoserine phosphatase (L-serine) (y000917), EC 3.1.3.3
   3-phospho-serine + H2O => L-serine + phosphate  (cytoplasm)
   Genes: YALI0B20438g
   Evidence: PMID 1326413
   KEGG R00582
   Note: Reaction included due to orthology and bidirectional BLAST with S. cerevisiae gene, added by getModelFromHomology

33. cystathionine beta-synthase (y000309), EC 4.2.1.22
   L-homocysteine + L-serine => H2O + L-cystathionine  (cytoplasm)
   Genes: YALI0E09108g
   Evidence: PMID 10766767
   KEGG R01290
   Note: Reaction included due to orthology and bidirectional BLAST with S. cerevisiae gene, added by getModelFromHomology

34. cystathionine g-lyase (y000310), EC 4.4.1.1
   H2O + L-cystathionine => 2-oxobutanoate + ammonium + L-cysteine  (cytoplasm)
   Genes: YALI0D00605g or YALI0F05874g
   Evidence: PMID 1577698

35. O-succinylhomoserine lyase (L-cysteine) (y000815), EC 4.4.1.1
   L-cysteine + O-succinyl-L-homoserine <=> H+ + L-cystathionine + succinate  (cytoplasm)
   Genes: YALI0D00605g or YALI0F05874g
   Evidence: PMID 8511969
   KEGG R03260

36. L-serine deaminase (y000689), EC 4.3.1.17, 4.3.1.19
   L-serine => ammonium + pyruvate  (cytoplasm)
   Genes: YALI0E10307g
   Evidence: PMID 2194168
   Note: Reaction included due to bidirectional BLAST with S. cerevisiae gene, added by getModelFromHomology

37. tryptophan synthase (indoleglycerol phosphate) (y001055), EC 4.2.1.20
   1-C-(indol-3-yl)glycerol 3-phosphate + L-serine => glyceraldehyde 3-phosphate + H2O + L-tryptophan  (cytoplasm)
   Genes: YALI0F24893g
   Evidence: PMID 6342605
   Note: Reaction included due to orthology and bidirectional BLAST with S. cerevisiae gene, added by getModelFromHomology

38. serine racemase (y300067), EC 5.1.1.18
   L-serine <=> D-serine  (cytoplasm)
   Genes: YALI0B19360g
   Note: Reaction included from KEGG

39. phosphoglycerate mutase (y000893), EC 5.4.2.11
   3-phosphoglycerate <=> 2-phospho-D-glyceric acid  (cytoplasm)
   Genes: YALI0B02728g
   Evidence: PMID 3033435
   KEGG R01518
   Note: Reaction included due to orthology and bidirectional BLAST with S. cerevisiae gene, added by getModelFromHomology

40. pyruvate dehydrogenase (y000961), EC 1.2.4.1, 1.8.1.4, 2.3.1.12
   CoA + NAD + pyruvate => acetyl-CoA + CO2 + NADH  (mitochondrion)
   Genes: YALI0E27005g and YALI0F20702g and YALI0D20768g and YALI0B09845g and YALI0D23683g
   Evidence: PMID 8433986
   KEGG R00209
   Note: Reaction included due to orthology and bidirectional BLAST with S. cerevisiae gene, added by getModelFromHomology, manual curated grRules

41. tetrahydrofolate aminomethyltransferase (y001030), EC 1.4.4.2, 1.8.1.4, 2.1.2.10
   5,10-methenyl-THF + H2O => 5-formyltetrahydrofolic acid + H+  (mitochondrion)
   Genes: YALI0E00242g and YALI0F02849g and YALI0D20768g and YALI0A09856g
   Note: Reaction included due to orthology and bidirectional BLAST with S. cerevisiae gene, added by getModelFromHomology, manual curated grRules

42. sedoheptulose bisphosphatase (y002126), EC 3.1.3.37
   sedoheptulose 1,7-bisphosphate => phosphate + sedoheptulose 7-phosphate  (cytoplasm)
   Genes: YALI0D09229g
   Evidence: PMID 21663798, 22672422
   KEGG R01845
   Note: Reaction included due to orthology and bidirectional BLAST with S. cerevisiae gene, added by getModelFromHomology

Genes: YALI0F23221g, YALI0C06083g, YALI0E16643g, YALI0D11704g, YALI0D13596g, YALI0E09108g, YALI0D00605g, YALI0F05874g, YALI0B02728g, YALI0E00242g, YALI0F02849g, YALI0D20768g, YALI0A09856g, YALI0D22484g, YALI0E16346g, YALI0D01089g, YALI0F13453g, YALI0A21417g, YALI0C07414g, YALI0E10307g, YALI0D02497g, YALI0E16929g, YALI0E33517g, YALI0F09966g, YALI0B20438g, YALI0F06468g, YALI0E27005g, YALI0F20702g, YALI0B09845g, YALI0D23683g, YALI0F24893g, YALI0D09229g, YALI0B19360g